One subsystem of Mada85 (Talon-Jost/SynCom), a genome-scale metabolic model of an organism or community that the file does not name: 7 reactions and 4 genes.

1. L-Cysteine hydrogen-sulfide-lyase (deaminating; pyruvate-forming), EC 4.4.1.1, 4.2.1.15
   H2O + L-Cysteine -> H+ + Pyruvate + NH3 + H2S  (cytosol)
   Genes: gnl_DSMZ_unitig_0_quiver_consensus_1164917_1166221 or gnl_DSMZ_unitig_0_quiver_consensus_1931995_1930985 or gnl_DSMZ_unitig_0_quiver_consensus_2573318_2572194 or gnl_DSMZ_unitig_0_quiver_consensus_966678_965632

2. L-Cystine L-Cysteine-lyase (deaminating), EC 4.4.1.1, 4.2.1.15
   H2O + L-Cystine <-> Pyruvate + NH3 + Thiocysteine  (cytosol)
   Genes: gnl_DSMZ_unitig_0_quiver_consensus_1164917_1166221 or gnl_DSMZ_unitig_0_quiver_consensus_1931995_1930985 or gnl_DSMZ_unitig_0_quiver_consensus_2573318_2572194 or gnl_DSMZ_unitig_0_quiver_consensus_966678_965632

3. Cystathionine L-homocysteine-lyase (deaminating), EC 4.4.1.13, 4.4.1.6, 4.4.1.8
   H2O + Cystathionine -> Pyruvate + NH3 + Homocysteine  (cytosol)
   Genes: gnl_DSMZ_unitig_0_quiver_consensus_1164917_1166221 or gnl_DSMZ_unitig_0_quiver_consensus_1931995_1930985 or gnl_DSMZ_unitig_0_quiver_consensus_2573318_2572194 or gnl_DSMZ_unitig_0_quiver_consensus_966678_965632

4. Selenocystathionine L-homocysteine-lyase (deaminating), EC 4.4.1.13, 4.4.1.6, 4.4.1.8
   H2O + Selenocystathionine -> Pyruvate + NH3 + Selenohomocysteine  (cytosol)
   Genes: gnl_DSMZ_unitig_0_quiver_consensus_1164917_1166221 or gnl_DSMZ_unitig_0_quiver_consensus_1931995_1930985 or gnl_DSMZ_unitig_0_quiver_consensus_2573318_2572194 or gnl_DSMZ_unitig_0_quiver_consensus_966678_965632

5. S-Alkyl-L-cysteine alkylthiol-lyase (deaminating), EC 4.4.1.13, 4.4.1.6, 4.4.1.8
   H2O + H+ + S-Alkyl-L-cysteine -> Pyruvate + NH3 + Alkyl thiol  (cytosol)
   Genes: gnl_DSMZ_unitig_0_quiver_consensus_1164917_1166221 or gnl_DSMZ_unitig_0_quiver_consensus_1931995_1930985 or gnl_DSMZ_unitig_0_quiver_consensus_2573318_2572194 or gnl_DSMZ_unitig_0_quiver_consensus_966678_965632

6. RS-CH2-CH(NH3+)COO- thiol-lyase (deaminating), EC 4.4.1.13, 4.4.1.6, 4.4.1.8
   H2O + H+ + S-Aryl-L-cysteine -> Pyruvate + NH3 + RSH  (cytosol)
   Genes: gnl_DSMZ_unitig_0_quiver_consensus_1164917_1166221 or gnl_DSMZ_unitig_0_quiver_consensus_1931995_1930985 or gnl_DSMZ_unitig_0_quiver_consensus_2573318_2572194 or gnl_DSMZ_unitig_0_quiver_consensus_966678_965632

7. L-cystathionine L-homocysteine-lyase (deaminating; pyruvate-forming), EC 4.4.1.13, 4.4.1.6, 4.4.1.8
   H2O + (2R)-2-azaniumyl-4-{[(2R)-2-azaniumyl-2-carboxylatoethyl]sulfanyl}butanoate -> Pyruvate + NH3 + Homocysteine  (cytosol)
   Genes: gnl_DSMZ_unitig_0_quiver_consensus_1164917_1166221 or gnl_DSMZ_unitig_0_quiver_consensus_1931995_1930985 or gnl_DSMZ_unitig_0_quiver_consensus_2573318_2572194 or gnl_DSMZ_unitig_0_quiver_consensus_966678_965632

Genes: gnl_DSMZ_unitig_0_quiver_consensus_1164917_1166221, gnl_DSMZ_unitig_0_quiver_consensus_1931995_1930985, gnl_DSMZ_unitig_0_quiver_consensus_2573318_2572194, gnl_DSMZ_unitig_0_quiver_consensus_966678_965632

Subsystem: glucosinolate biosynthesis from tryptophan